De Novo Triacylglycerol Biosynthesis TG(18:1(11Z)/20:1(11Z)/22:5(4Z,7Z,10Z,13Z,16Z)) (SMP0090270, PW091290)

Organism: Rattus norvegicus
Category: Metabolic

Steps
1. NADH + Dihydroxyacetone phosphate + Hydrogen Ion => NAD + Glycerol 3-phosphate; enzyme: Glycerol-3-phosphate dehydrogenase [NAD(+)], cytoplasmic (Gpd1l)
2. Glycerol 3-phosphate + cis-Vaccenoyl-CoA => Coenzyme A + LPA(18:1(11Z)/0:0); enzyme: Glycerol-3-phosphate acyltransferase 2, mitochondrial (Gpat2)
3. Transport: LPA(18:1(11Z)/0:0) [Mitochondrial Outer Membrane] => LPA(18:1(11Z)/0:0) [Endoplasmic Reticulum Membrane]
4. Gondoyl-CoA + LPA(18:1(11Z)/0:0) => Coenzyme A + PA(18:1(11Z)/20:1(11Z)); enzyme: 1-acylglycerol-3-phosphate O-acyltransferase 1
5. Water + PA(18:1(11Z)/20:1(11Z)) => DG(18:1(11Z)/20:1(11Z)/0:0) + Phosphate; enzyme: Lipin 2
6. DG(18:1(11Z)/20:1(11Z)/0:0) + Osbondoyl-CoA => Coenzyme A + TG(18:1(11Z)/20:1(11Z)/22:5(4Z,7Z,10Z,13Z,16Z)); enzyme: Diacylglycerol O-acyltransferase (Dgat1)

Linked pathways
Glycolysis via Dihydroxyacetone phosphate

Proteins
Glycerol-3-phosphate dehydrogenase [NAD(+)] (Gpd1l, D3ZAP9); Glycerol-3-phosphate acyltransferase 2, mitochondrial (Gpat2, D3ZI76); 1-acylglycerol-3-phosphate O-acyltransferase 1; Lipin 2; Diacylglycerol O-acyltransferase 1 (Dgat1, Q9ERM3)

Metabolites
Coenzyme A; DG(18:1(11Z)/20:1(11Z)/0:0); Dihydroxyacetone phosphate; Glycerol 3-phosphate; Gondoyl-CoA; Hydrogen Ion; LPA(18:1(11Z)/0:0); NAD; NADH; Osbondoyl-CoA; PA(18:1(11Z)/20:1(11Z)); Phosphate; TG(18:1(11Z)/20:1(11Z)/22:5(4Z,7Z,10Z,13Z,16Z)); Water; cis-Vaccenoyl-CoA

Description
A triglyceride (TG, triacylglycerol, TAG, or triacylglyceride) is an ester derived from glycerol and three fatty acids. Triglycerides are the main constituents of body fat in humans and other animals, as well as vegetable fat. They are also present in the blood to enable the bidirectional transference of adipose fat and blood glucose from the liver, and are a major component of human skin oils (Wikipedia). De novo biosynthesis of triglycerides is also known as the phosphatidic acid pathway, and it is mainly associated with the liver and adipose tissue. All membrane-localized enzymes are coloured dark green in the image. First, dihydroxyacetone phosphate (or glycerone phosphate) from glycolysis is used by the cytosolic enzyme glycerol-3-phosphate dehydrogenase [NAD(+)] to synthesize sn-glycerol 3-phosphate. Second, the mitochondrial outer membrane enzyme glycerol-3-phosphate acyltransferase esterifies an acyl-group to the sn-1 position of sn-glycerol 3-phosphate to form 1-acyl-sn-glycerol 3-phosphate (lysophosphatidic acid or LPA). The next three steps are localized to the endoplasmic reticulum membrane. The enzyme 1-acyl-sn-glycerol-3-phosphate acyltransferase converts LPA into phosphatidic acid (1,2-diacyl-sn-glycerol 3-phosphate) by esterifying an acyl-group to the sn-2 position of the glycerol backbone. Next, magnesium-dependent phosphatidate phosphatase catalyzes the conversion of phosphatidic acid into diacylglycerol. Last, the enzyme diacylglycerol O-acyltransferase synthesizes triacylglycerol from diacylglycerol and a fatty acyl-CoA.